B_wexlerae (DriesClose/Validation-PaRMMoSaHN): cis-genanyl-CoA degradation
Organism: an organism or community that the file does not name
4 reactions and 1 gene.

reaction | equation | compartment | EC | gene rule | PMID
rxn00175_c0: Acetate:CoA ligase (AMP-forming) | ATP + CoA + Acetate => PPi + H+ + AMP + Acetyl-CoA | cytosol | 6.2.1.1 | - | -
rxn00226_c0: ATP:acetate adenylyltransferase | ATP + Acetate => PPi + Acetyl adenylate | cytosol | 6.2.1.1 | - | -
rxn00176_c0: acetyl adenylate:CoA acetyltransferase | CoA + Acetyl adenylate => H+ + AMP + Acetyl-CoA | cytosol | 6.2.1.1 | - | -
rxn11569_c0: geranoyl-CoA:carbon-dioxide ligase (ADP-forming) | ATP + H2CO3 + Geranoyl-CoA <=> Phosphate + H+ + ADP + Isohexenyl-glutaconyl-CoA | cytosol | 6.4.1.5 | KMAKEL_19630 | -